# Cardiolipin Biosynthesis CL(18:4(6Z,9Z,12Z,15Z)/16:1(9Z)/22:5(4Z,7Z,10Z,13Z,16Z)/16:0) (SMP0297487)

Organism: Mus musculus
Category: Metabolite Pathway / Metabolic

## Description
Cardiolipin (CL) is an important component of the inner mitochondrial membrane where it constitutes about 20% of the total lipid composition. It is essential for the optimal function of numerous enzymes that are involved in mitochondrial energy metabolism (Wikipedia). Cardiolipin biosynthesis occurs mainly in the mitochondria, but there also exists an alternative synthesis route for CDP-diacylglycerol that takes place in the endoplasmic reticulum. This second route may supplement this pathway. All membrane-localized enzymes are coloured dark green in the image. First, dihydroxyacetone phosphate (or glycerone phosphate) from glycolysis is used by the cytosolic enzyme glycerol-3-phosphate dehydrogenase [NAD(+)] to synthesize sn-glycerol 3-phosphate. Second, the mitochondrial outer membrane enzyme glycerol-3-phosphate acyltransferase esterifies an acyl-group to the sn-1 position of sn-glycerol 3-phosphate to form 1-acyl-sn-glycerol 3-phosphate (lysophosphatidic acid or LPA). Third, the enzyme 1-acyl-sn-glycerol-3-phosphate acyltransferase converts LPA into phosphatidic acid (PA or 1,2-diacyl-sn-glycerol 3-phosphate) by esterifying an acyl-group to the sn-2 position of the glycerol backbone. PA is then transferred to the inner mitochondrial membrane to continue cardiolipin synthesis. Fourth, magnesium-dependent phosphatidate cytidylyltransferase catalyzes the conversion of PA into CDP-diacylglycerol. Fifth, CDP-diacylglycerol--glycerol-3-phosphate 3-phosphatidyltransferase synthesizes phosphatidylglycerophosphate (PGP). Sixth, phosphatidylglycerophosphatase and protein-tyrosine phosphatase dephosphorylates PGP to form phosphatidylglycerol (PG). Last, cardiolipin synthase catalyzes the synthesis of cardiolipin by transferring a phosphatidyl group from a second CDP-diacylglycerol to PG. It requires a divalent metal cation cofactor.

## References
PMID 3027100, PMID 3755721, PMID 3015943, PMID 1721057, PMID 16682971, PMID 16141072